One subsystem of Results_IEM_Recon3DStar (opencobra/COBRA.papers), a genome-scale metabolic model of Homo sapiens: 673 reactions and 88 genes (part 6 of 6).

- 3 O2 + 2 H+ + 3 Nicotinamide adenine dinucleotide phosphate - reduced + Behenate, Docosanoate → 4 H2O + 3 Nicotinamide adenine dinucleotide phosphate + Docosanedioicacid in the endoplasmic reticulum. Fatty Acid Omega Oxidation by Hydroxylases (C22->C22Dc), Endoplasmatic Reticulum, encoded by CYP4F2 and CYP4F3. cis-delta3->trans-delta2 isomerase
- Docosanedioicacid [endoplasmic reticulum] ⇌ Docosanedioicacid [cytosol]. Transport of Docosanedioic Acid by Diffusion, no gene assigned. PMID 18854420. mentioned in recon1 as   DCSPTN1COAtx
- Docosanedioicacid [cytosol] ⇌ Docosanedioicacid [d]. Excretion of Docosanedioic Acid, no gene assigned. PMID 12828998, 9498103. biomarker for VLCAD is C14:1/C12 ratio in blood. Mitochondrial origin has been assumed. Abnormal concentration in multiple acyl coa dehydrogenase deficiency, carnitine uptake defect and glutaric aciduria-2.
- O2 + Nicotinamide adenine dinucleotide phosphate - reduced + Behenate, Docosanoate → H2O + Nicotinamide adenine dinucleotide phosphate + W-Hydroxydocosanoicacid in the endoplasmic reticulum. Fatty Acid Omega Oxidation (C22->W-Ohc22), Endoplasmatic Reticulum, encoded by CYP4F2 and CYP4F3. PMID 2303409, 10419495. delta3-cis->delta 2-trans isomerase
- W-Hydroxydocosanoicacid [endoplasmic reticulum] ⇌ W-Hydroxydocosanoicacid [cytosol]. Transport of W-Hydroxydocosanoic Acid by Diffusion, no gene assigned. elevated in beta kto thiolase deficiency, SCAD
- H2O + 2 Nicotinamide adenine dinucleotide + W-Hydroxydocosanoicacid → 2 H+ + 2 Nicotinamide adenine dinucleotide - reduced + Docosanedioicacid in the cytosol. Fatty Acid Omega Oxidation (W-Ohc22->C22Dc), encoded by ADH5 and ALDH3A2. mitochondrial beta oxidation of odd chain fatty acids.
- O2 + Nicotinamide adenine dinucleotide phosphate - reduced + Hexadecanoate (n-C16:0) → H2O + Nicotinamide adenine dinucleotide phosphate + Omega hydroxy hexadecanoate (n-C16:0) in the endoplasmic reticulum. Fatty Acid Omega Oxidation (C16->W-Ohc16), Endoplasmatic Reticulum, encoded by CYP4F2 and CYP4F3. PMID 2303409, 10419495. delta3-cis- delta2-trans isomerase
- Omega hydroxy hexadecanoate (n-C16:0) [endoplasmic reticulum] ⇌ Omega hydroxy hexadecanoate (n-C16:0) [cytosol]. Transport of W-Hydroxypalmitic Acid by Diffusion, no gene assigned. PMID 17039367, 11248239, 18854420. 4 peroxisomal transporters have been identified. ABCD1,ABCD2,PMP69 and PMP70.all are ABC half transporters, role of only ABCD1 has been characterized in details.role of ABCD2 identified recently in PMID: 18854420
- H2O + 2 Nicotinamide adenine dinucleotide + Omega hydroxy hexadecanoate (n-C16:0) → 2 H+ + 2 Nicotinamide adenine dinucleotide - reduced + Hexadecanediocacid in the cytosol. Fatty Acid Omega Oxidation (W-Ohc16->C16Dc), encoded by ADH5 and ALDH3A2. PMID 15060085, 9827430.
- Hexadecanediocacid [cytosol] ⇌ Hexadecanediocacid [endoplasmic reticulum]. Transport of Hexadecanedioc Acid by Diffusion, no gene assigned. PMID 20558530. peroxisomal beta oxidation
- ATP + Coenzyme A + Hexadecanediocacid → AMP + Diphosphate + Hexadecanedioyl Coenzyme A in the endoplasmic reticulum. Fatty Acid Activation (C16Dc), Endoplasmatic Reticulum, encoded by ACSL5. cis-delta3->trans-delta2 isomerase
- Hexadecanedioyl Coenzyme A [endoplasmic reticulum] ⇌ Hexadecanedioyl Coenzyme A [cytosol]. Transport of Hexadecanedioyl Coa, encoded by DBI. PMID 20511713, 11859412, 16908521, 8001684. acyl coA binding protein is localized in cytosol, nucelus, golgi, E.R., mitochondrial inter memebrane space. In mitochondria its released when the integrity of the organelle is compromised. It has wide role in lipid metabolism, also acts as a coA transporter between different cellular compartments. can transport accumulated acyl coAs from cutosol into mitochondria for beta oxidation or into cytosol for either transport into other compartemnts or for elliciting signalling cascades.
- Hexadecanedioyl Coenzyme A [endoplasmic reticulum] → Hexadecanedioyl Coenzyme A [peroxisome]. Transport of Hexadecanedioyl Coa, encoded by DBI. PMID 20511713, 11859412, 16908521, 8001684. acyl coA binding protein is localized in cytosol, nucelus, golgi, E.R., mitochondrial inter memebrane space. In mitochondria its released when the integrity of the organelle is compromised. It has wide role in lipid metabolism, also acts as a coA transporter between different cellular compartments. can transport accumulated acyl coAs from cutosol into mitochondria for beta oxidation or into cytosol for either transport into other compartemnts or for elliciting signalling cascades.
- Nicotinamide adenine dinucleotide + Coenzyme A + O2 + H2O + Hexadecanedioyl Coenzyme A → H+ + Nicotinamide adenine dinucleotide - reduced + Acetyl-CoA + Hydrogen peroxide + Tetradecanedioyl Coenzyme A in the peroxisome. Fatty Acid Beta Oxidation (C16Dc->C14Dc), Peroxisomal, encoded by ACOX1 and EHHADH and HSD17B4 and ACAA1. PMID 7818482. mitochondrial beta oxidation of odd chain fatty acids.
- Nicotinamide adenine dinucleotide + Coenzyme A + O2 + H2O + Tetradecanedioyl Coenzyme A → H+ + Nicotinamide adenine dinucleotide - reduced + Acetyl-CoA + Hydrogen peroxide + Dodecanedioyl Coenzyme A in the peroxisome. Fatty Acid Beta Oxidation (C14Dc->C12Dc), Peroxisomal, encoded by ACOX1 and EHHADH and HSD17B4 and ACAA1. PMID 21281499.
- H2O + Dodecanedioyl Coenzyme A → H+ + Coenzyme A + Dodecanedioic Acid in the peroxisome. Thioesterification of Dodecanedioyl Coenzyme A for Release into Cytosol, encoded by ACOT8. PMID 15007068, 18538142. human peroxisomal thioesterases are ACOT-4 and ACOT-8. ACOT 4 is specific for C4DC and C5DC, where as ACOT-8 catalyzes wide range of substrates. One proton added to the product for balancing
- Dodecanedioic Acid [peroxisome] ⇌ Dodecanedioic Acid [cytosol]. Transport of Dodecanedioic Acid by Diffusion, no gene assigned. PMID 18767270, 18075239.
- ATP + Coenzyme A + Dodecanedioic Acid → AMP + Diphosphate + Dodecanedioyl Coenzyme A in the cytosol. Activation of Dodecanedioic Acid, no gene assigned. PMID 20157782, 11489939. mitochondrial aceto acetyl coA thiolase deficiency, high levels of 3-hydroxy butyryl carnitine in urine. In SCHAD high blood levels of 3-hydroxy butyryl carnitine.
- Nicotinamide adenine dinucleotide + Coenzyme A + O2 + H2O + Dodecanedioyl Coenzyme A → H+ + Nicotinamide adenine dinucleotide - reduced + Acetyl-CoA + Hydrogen peroxide + Sebacoyl Coenzyme A in the peroxisome. Fatty Acid Beta Oxidation (C12Dc->C10Dc), Peroxisomal, encoded by ACOX1 and EHHADH and HSD17B4 and ACAA1. delta3-cis/trans-->delta2-trans-enoyl coA isomerase enzyme catalyzes this reaction in mitochondria.
- Nicotinamide adenine dinucleotide + Coenzyme A + O2 + H2O + Sebacoyl Coenzyme A → H+ + Nicotinamide adenine dinucleotide - reduced + Acetyl-CoA + Hydrogen peroxide + Suberyl-CoA; octadioyl-CoA in the peroxisome. Fatty Acid Beta Oxidation (C10Dc->C8Dc), encoded by ACOX1 and EHHADH and HSD17B4 and ACAA1. PMID 20195903, 20490924. free fatty acids transported by simple diffusion, fatty acid transport proteins may be involved. Depends on the physiological concentration of these fatty acids.
- Nicotinamide adenine dinucleotide + Coenzyme A + O2 + H2O + Suberyl-CoA; octadioyl-CoA → H+ + Nicotinamide adenine dinucleotide - reduced + Acetyl-CoA + Hydrogen peroxide + Adipoyl-CoA; 5-Carboxypentanoyl-CoA in the peroxisome. Fatty Acid Beta Oxidation (C8Dc->C6Dc), Peroxisomal, encoded by ACOX1 and EHHADH and HSD17B4 and ACAA1. PMID 2303409, 10419495. delta3-cis->delta 2-trans isomerase
- H2O + Adipoyl-CoA; 5-Carboxypentanoyl-CoA → H+ + Coenzyme A + Adipic acid; hexane-1,6-dioic acid in the peroxisome. Thioesterification of Adipoyl Coenzyme A for Release into Cytosol, encoded by ACOT8. PMID 12750889.
- Adipic acid; hexane-1,6-dioic acid [peroxisome] ⇌ Adipic acid; hexane-1,6-dioic acid [cytosol]. Transport into Cytosol (Diffusion), no gene assigned. PMID 12039040, 12133831.
- ATP + Coenzyme A + Adipic acid; hexane-1,6-dioic acid → AMP + Diphosphate + Adipoyl-CoA; 5-Carboxypentanoyl-CoA in the cytosol. Activation of Adipic Acid for Formation of Adipoyl Carnitine, no gene assigned. PMID 10993873, 14722772.
- Nicotinamide adenine dinucleotide + Coenzyme A + O2 + H2O + Adipoyl-CoA; 5-Carboxypentanoyl-CoA → H+ + Nicotinamide adenine dinucleotide - reduced + Acetyl-CoA + Hydrogen peroxide + Succinyl-CoA in the peroxisome. Fatty Acid Beta Oxidation (C6Dc->C4Dc), Peroxisomal, encoded by ACOX1 and EHHADH and HSD17B4 and ACAA1. PMID 16602100. 1.2.4.2 is the E.C no.due to the absence of glutaryl coA dehydrogenase, glutaryl coA accumulates and combines with free carnitine forming glutaryl carnitine.C5DC then excreated in urine.
- H2O + Succinyl-CoA → H+ + Coenzyme A + Succinate in the peroxisome. Thioesterification of Succinyl Coenzyme A for Release into Cytosol, encoded by ACOT4 or ACOT8. PMID 15007068, 18538142. human peroxisomal thioesterases are ACOT-4 and ACOT-8. ACOT 4 is specific for C4DC and C5DC, where as ACOT-8 catalyzes wide range of substrates. One proton added to the product for balancing
- O2 + H2O + Adipoyl-CoA; 5-Carboxypentanoyl-CoA → Hydrogen peroxide + 3-Hydroxy-Adipoyl Coenzyme A in the peroxisome. Formation of 3-Hydroxy-Adipoyl Coa, encoded by (ACOX1 and ECH1) or (ACOX1 and EHHADH) or (ACOX1 and ECH1) or (ACOX1 and EHHADH).
- H2O + 3-Hydroxy-Adipoyl Coenzyme A → H+ + Coenzyme A + 3-Hydroxy-Adipate in the peroxisome. Formation of 3-Hydroxy-Adipate, no gene assigned.
- H2O + Suberyl-CoA; octadioyl-CoA → H+ + Coenzyme A + Suberic acid in the peroxisome. Thioesterification of Suberyl Coenzyme A for Release into Cytosol, encoded by ACOT8. mitochondrial beta oxidation of odd chain fatty acids.
- Suberic acid [peroxisome] ⇌ Suberic acid [cytosol]. Transport of Suberic Acid into Cytosol (Diffusion), no gene assigned. PMID 11356164. peroxisomal beta oxidation reaction.
- ATP + Coenzyme A + Suberic acid → AMP + Diphosphate + Suberyl-CoA; octadioyl-CoA in the cytosol. Activation of Suberic Acid for Formation of Suberyl Carnitine, no gene assigned. dicarboxylic coa synthetase, origin and gene not known
- O2 + H2O + Suberyl-CoA; octadioyl-CoA → Hydrogen peroxide + 3-Hydoxy-Suberyl Coenzyme A in the peroxisome. Formation of 3-Hydoxy-Suberyl Coa, encoded by (ACOX1 and ECH1) or (ACOX1 and EHHADH) or (ACOX1 and ECH1) or (ACOX1 and EHHADH).
- H2O + 3-Hydoxy-Suberyl Coenzyme A → H+ + Coenzyme A + 3-Hydoxy-Suberic Acid in the peroxisome. Formation of 3-Hydoxy-Suberic Acid, no gene assigned.
- H2O + Sebacoyl Coenzyme A → H+ + Coenzyme A + Sebacicacid in the peroxisome. Thioesterification of Sebacoylcoa for Release into Cytosol, encoded by ACOT8. PMID 10331655, 11478366. free fatty acids transported by simple diffusion, fatty acid transport proteins may be involved. Depends on the physiological concentration of these fatty acids.
- O2 + H2O + Sebacoyl Coenzyme A → Hydrogen peroxide + 3-Hydroxy-Sebacoyl Coenzyme A in the peroxisome. Formation of 3-Hydroxy-Sebacoyl Coa, encoded by (ACOX1 and ECH1) or (ACOX1 and EHHADH) or (ACOX1 and ECH1) or (ACOX1 and EHHADH).
- H2O + 3-Hydroxy-Sebacoyl Coenzyme A → H+ + Coenzyme A + 3-Hydroxy-Sebacic Acid in the peroxisome. Formation of 3-Hydroxy-Sebacic Acid, no gene assigned.
- Nicotinamide adenine dinucleotide + Coenzyme A + O2 + H2O + Nervonyl coenzyme A → H+ + Nicotinamide adenine dinucleotide - reduced + Acetyl-CoA + Hydrogen peroxide + 13-Docosenoyl Coenzyme A in the peroxisome. Fatty Acid Beta Oxidation (C24:1->C22:1), Peroxisomal, encoded by ACOX1 and EHHADH and HSD17B4 and ACAA1. PMID 20195903, 20490924. one cycle of beta oxidation
- Nicotinamide adenine dinucleotide + Coenzyme A + O2 + H2O + 13-Docosenoyl Coenzyme A → H+ + Nicotinamide adenine dinucleotide - reduced + Acetyl-CoA + Hydrogen peroxide + 11-Eicosenoyl Coenzyme A in the peroxisome. Fatty Acid Beta Oxidation (C22:1->C20:1), Peroxisomal, encoded by ACOX1 and EHHADH and HSD17B4 and ACAA1. PMID 2303409, 10419495. delta3-cis->delta 2-trans isomerase
- Nicotinamide adenine dinucleotide + Coenzyme A + O2 + H2O + 11-Eicosenoyl Coenzyme A → H+ + Nicotinamide adenine dinucleotide - reduced + Acetyl-CoA + Hydrogen peroxide + 9-Octadecenoyl Coenzyme A in the peroxisome. Fatty Acid Beta Xoidation (C20:1->C18:1), Peroxisomal, encoded by ACOX1 and EHHADH and HSD17B4 and ACAA1. PMID 20195903, 20490924. beta oxidation
- Nicotinamide adenine dinucleotide + Coenzyme A + O2 + H2O + 9-Octadecenoyl Coenzyme A → H+ + Nicotinamide adenine dinucleotide - reduced + Acetyl-CoA + Hydrogen peroxide + 7-Hexadecenoyl Coenzyme A in the peroxisome. Fatty Acid Beta Xoidation (C18:1->C16:1), Peroxisomal, encoded by ACOX1 and EHHADH and HSD17B4 and ACAA1. PMID 11591435. delta3-cis/trans-->delta2-trans-enoyl coA isomerase enzyme catalyzes this reaction in mitochondria.
- Nicotinamide adenine dinucleotide + Coenzyme A + O2 + H2O + 7-Hexadecenoyl Coenzyme A → H+ + Nicotinamide adenine dinucleotide - reduced + Acetyl-CoA + Hydrogen peroxide + 5-Tetradecenoyl Coenzyme A in the peroxisome. Fatty Acid Beta Xoidation (C16:1->C14:1), Peroxisomal, encoded by ACOX1 and EHHADH and HSD17B4 and ACAA1. PMID 11411544. the peroxosomal enzymes i.e acyl coA oxidases are specific for C6 or C4 acyl coA.
- Nicotinamide adenine dinucleotide + Coenzyme A + O2 + H2O + 5-Tetradecenoyl Coenzyme A → H+ + Nicotinamide adenine dinucleotide - reduced + Acetyl-CoA + Hydrogen peroxide + 3-dodecenoyl CoA in the peroxisome. Fatty Acid Beta Xoidation (C14:1->C12:1), Peroxisomal, encoded by ACOX1 and EHHADH and HSD17B4 and ACAA1. PMID 11411544. after this stage,the activated fatty acid is transported to mitochondria,carnitine helps in the export.
- 3-dodecenoyl CoA → Trans-Dodec-2-enoyl-CoA in the peroxisome. Isomerization (C12:1), Peroxisomal, encoded by EHHADH or ECI2. PMID 11514237. 2,4-dienoyl coA reductase
- H2O + 3-Methylbut-2-enoyl-CoA → 3-Hydroxyisovaleryl Coenzyme A in the mitochondrion. Fatty Acid Beta Oxidation (C5->C5Oh), Mitochondrial, no gene assigned. PMID 15716582, 19783438. for the production of dicarboxylic acids.PMID: 15716582,PMID: 19783438. one proton was added to the product for elemental and charge balancing.
- 3-Hydroxyisovaleryl Coenzyme A [mitochondrion] ⇌ 3-Hydroxyisovaleryl Coenzyme A [cytosol]. Transport of 3-Hydroxyisovalerylcoa from Mitochondria into the Cytosol, encoded by DBI. PMID 20511713, 11859412, 16908521, 8001684. acyl coA binding protein is localized in cytosol, nucelus, golgi, E.R., mitochondrial inter memebrane space. In mitochondria its released when the integrity of the organelle is compromised. It has wide role in lipid metabolism, also acts as a coA transporter between different cellular compartments. can transport accumulated acyl coAs from cutosol into mitochondria for beta oxidation or into cytosol for either transport into other compartemnts or for elliciting signalling cascades.
- Glutaryl-CoA mitochondria [mitochondrion] ⇌ Glutaryl-CoA mitochondria [cytosol]. Transport of Glutaryl Coenzyme A from Mitochondria into Cytosol, encoded by DBI. The extra one proton was obtained in the product, from the aldehyde form of the omega-hydroxy decanoic acid (i.e. An intermediate not shown in this reaction). This was done in-order to balance the reaction and also to obtain the dicarboxylic form of the decanoic acid.
- Isovaleryl-CoA [mitochondrion] → Isovaleryl-CoA [cytosol]. Transport of Isovaleryl Coenzyme A from Mitochondria into Cytosol, encoded by DBI. PMID 20511713, 11859412, 16908521, 8001684. required for the production of C16DC. acyl coA binding protein is localized in cytosol, nucelus, golgi, E.R., mitochondrial inter memebrane space. In mitochondria its released when the integrity of the organelle is compromised. It has wide role in lipid metabolism, also acts as a coA transporter between different cellular compartments. can transport accumulated acyl coAs from cutosol into mitochondria for beta oxidation or into cytosol for either transport into other compartemnts or for elliciting signalling cascades.
- ATP [cytosol] + Coenzyme A [cytosol] + Vaccenic acid [d] → AMP [cytosol] + Diphosphate [cytosol] + 11-Octadecenoyl Coenzyme A [cytosol]. Uptake of Vaccenic Acid, encoded by SLC27A1 or SLC27A2 or SLC27A3 or SLC27A4 or SLC27A5 or SLC27A6. PMID 20511713, 11859412, 16908521, 8001684. acyl coA binding protein is localized in cytosol, nucelus, golgi, E.R., mitochondrial inter memebrane space. In mitochondria its released when the integrity of the organelle is compromised. It has wide role in lipid metabolism, also acts as a coA transporter between different cellular compartments. can transport accumulated acyl coAs from cutosol into mitochondria for beta oxidation or into cytosol for either transport into other compartemnts or for elliciting signalling cascades.
- ATP + Coenzyme A + Succinate → AMP + Diphosphate + Succinyl-CoA in the cytosol. Activation of Succinate, no gene assigned. simple diffusion of fatty acids freely across membranes
- H2O + Tetradecenoyl Coenzyme A (N-C14:1) → H+ + Coenzyme A + Tetradecenoate (n-C14:1) in the cytosol. Hydrolysis of Fatty Acyl Coenzyme A (14:1), encoded by ACOT1. no evidence, added to avoid deadend. Lung reconstruction rxn.
- ATP + Coenzyme A + Hexadecenoate (n-C16:1) → AMP + Diphosphate + Hexadecenoyl-CoA (n-C16:1CoA) in the cytosol. Fatty-Acid- Coenzyme A Ligase (Hexadecenoate), encoded by ACSL1 or ACSBG2.
- O2 + H+ + Nicotinamide adenine dinucleotide phosphate - reduced + Octanoate (n-C8:0) → H2O + Nicotinamide adenine dinucleotide phosphate + 7-Hydroxy-Octanoate in the cytosol. Formation of 7-Hydroxy-Octanoate, no gene assigned.
- H2O + 9E-Octadecenoic Acid → H+ + Coenzyme A + Elaidic acid in the cytosol. Palmitoyl Coenzyme A Hydrolase, encoded by ACOT7 or ACOT2 or BAAT or ACOT4 or ACOT1 or ACOT6 or LOC344967.
- ATP + Coenzyme A + Elaidic acid → AMP + Diphosphate + Trans-Octadec-2-enoyl-CoA in the cytosol. Fatty-Acid- Coenzyme A Ligase (EC 6.2.1.3), encoded by ACSL1. PMID 1531127. TV catalyzed by acyl-CoA synthetases
- Flavin adenine dinucleotide oxidized + Docosanoyl Coenzyme A → Flavin adenine dinucleotide reduced + Trans-docos-2-enoyl-CoA in the mitochondrion. Medium-Chain Acyl Coenzyme A Dehydrogenase, encoded by ACADVL or ACADL or ACADM or ACAD9. PMID 270706, 8790725, 12052898, 16448836, 7246125, 8776026. one proton added to reactant side for mass and charge balancing. Succinylacetone and succinylacetoacetate presumably originate from maleylacetoacetate or fumarylacetoacetate, or both, and their accumulation indicates a block at the fumarylacetoacetase (EC 3.7.1.2) step in the degradation of tyrosine. We suggest that the severe liver and kidney damage in hereditary tyrosinemia may be due to the accumulation of these tyrosine metabolites and that the primary enzyme defect in hereditary tyrosinemia may be decreased activity of fumarylacetoacetase.
- H2O + Trans-docos-2-enoyl-CoA → 3-hydroxydocosanoyl-CoA (4-) in the mitochondrion. Enoyl Coenzyme A Hydratase, encoded by HADHA or ECHS1. PMID 8371066. 5-OH-hexanoic acid, found in patients urine was considered to arise from the (w-1) oxidation of accumulating hexanoic acid, and a xenobiotic origin was also considered probable.
- Nicotinamide adenine dinucleotide + 3-hydroxydocosanoyl-CoA (4-) → H+ + Nicotinamide adenine dinucleotide - reduced + 3-oxodocosanoyl-CoA(4-) in the mitochondrion. 3-Hydroxyacyl Coenzyme A Dehydrogenase, encoded by HSD17B10 or HADHA or HADH. PMID 8371066. 5-OH-hexanoic acid, found in patients urine was considered to arise from the (w-1) oxidation of accumulating hexanoic acid, and a xenobiotic origin was also considered probable.
- Coenzyme A + 3-oxodocosanoyl-CoA(4-) → Acetyl-CoA + Arachidyl coenzyme A in the mitochondrion. Acetyl Coenzyme A C-Acyltransferase (EC 2.6.1.2), encoded by HADHA or HADHB or ACAA2. PMID 8371066. no evidence found for such reaction, but detected in blood, feces, and urine (HMDB00525)
- 6 H2O + 6 Nicotinamide adenine dinucleotide + 6 Coenzyme A + 5 Flavin adenine dinucleotide oxidized + 9E-Tetradecenoyl Coenzyme A → 6 H+ + 6 Nicotinamide adenine dinucleotide - reduced + 7 Acetyl-CoA + 5 Flavin adenine dinucleotide reduced in the mitochondrion. Enoyl Coenzyme A Hydratase, encoded by ACAA1 or HSD17B10 or ACADVL or HADHA or ACADL or ACADM or ECHS1 or HADHB or HADH or ACAA2 or ACAD9. PMID 500826, 8283379, 22133302, 8725270. no evidence found for such reaction, but detected in urine (HMDB00622)
- 8 H2O + 8 Nicotinamide adenine dinucleotide + 8 Coenzyme A + 7 Flavin adenine dinucleotide oxidized + 9E-Octadecenoic Acid → 8 H+ + 8 Nicotinamide adenine dinucleotide - reduced + 9 Acetyl-CoA + 7 Flavin adenine dinucleotide reduced in the mitochondrion. Enoyl Coenzyme A Hydratase, encoded by ACAA1 or HSD17B10 or ACADVL or HADHA or ACADL or ACADM or ECHS1 or HADHB or HADH or ACAA2 or ACAD9.
- Flavin adenine dinucleotide reduced + Electron transfer flavoprotein oxidized → Flavin adenine dinucleotide oxidized + Electron transfer flavoprotein reduced in the mitochondrion. Electron Transfer Flavoprotein, encoded by (ETFB and ETFA) or (ETFB and ETFA). PMID 3170610, 7601336. TV (5/4/05) Voet p.571
- Ubiquinone-10 + Electron transfer flavoprotein reduced → Ubiquinol-10 + Electron transfer flavoprotein oxidized in the mitochondrion. Electron Transfer Flavoprotein-Ubiquinone Oxidoreductase (EC 1.5.5.1), encoded by ETFDH. PMID 10444348, 12049629. TV Ruzicka F, JBC, 1977
- ATP + Coenzyme A + Hexadecanoate (n-C16:0) → AMP + Diphosphate + Palmitoyl-CoA (n-C16:0CoA) in the cytosol. C160 Fatty Acid Activation, encoded by ACSL3 or ACSL5 or ACSL1 or ACSL3 or ACSL4 or ACSBG2.
- H2O + Palmitoyl-CoA (n-C16:0CoA) → H+ + Coenzyme A + Hexadecanoate (n-C16:0) in the cytosol. Hydrolysis of Hexadecenoyl Coenzyme A (N-C16:1CoA) to Hexadecanoate (EC 3.1.1.4), no gene assigned. PMID 19570538, 18220755. Lysophopshatidyl-choline (LPC) is derived from polar surface phosphatidylcholine (PC) of lipoproteins or from cell membrane-derived PC as a result of phospholipase A2 (PLA2) [8,9]. There is also a phospholipase A1 (PLA1), which is able to cleave the sn-1 ester bond [10]. Appreciable amounts of LPC are either formed in plasma by endothelial lipase [10] or by lecithin-cholesterol acyltransferase (LCAT) secreted from the liver to catalyse the transfer of fatty acids, preferentially linoleate which is in sn-2 position of phosphatidylcholine, to free cholesterol in plasma for the formation of chole
- ATP + Coenzyme A + Linoleic acid (all cis C18:2) n-6 → AMP + Diphosphate + Linoleic coenzyme A in the cytosol. Fatty-Acid- Coenzyme A Ligase (EC 6.2.1.3), encoded by ACSL1 or ACSL4 or ACSBG2 or ACSL3. PMID 9159116. TV catalyzed by acyl-CoA synthetases
- H+ + Linoleic coenzyme A + Malonyl CoA C24H33N7O19P3S → CO2 + Coenzyme A + 3-oxoeicosa-cis,cis-11,14-dienoyl-CoA in the cytosol. RE3161C (EC 6.2.1.24), encoded by ELOVL4 or ELOVL6 or ELOVL5 or ELOVL2. PMID 10970790. IT - fixed proton
- H+ + Nicotinamide adenine dinucleotide phosphate - reduced + 3-oxoeicosa-cis,cis-11,14-dienoyl-CoA ⇌ Nicotinamide adenine dinucleotide phosphate + (3S)-hydroxy-eicosa-cis,cis-11,14-dienoyl-CoA in the cytosol. RE3162C (EC 6.2.1.3), no gene assigned. PMID 10479480, 9784915. IT - fixed proton
- (3S)-hydroxy-eicosa-cis,cis-11,14-dienoyl-CoA ⇌ H2O + Trans,cis,cis-2,11,14-eicosatrienoyl-CoA in the cytosol. RE3163C (EC 1.1.1.145), no gene assigned. PMID 10970790.
- H+ + Nicotinamide adenine dinucleotide phosphate - reduced + Trans,cis,cis-2,11,14-eicosatrienoyl-CoA ⇌ Nicotinamide adenine dinucleotide phosphate + Cis,cis-11,14-eicosadienoyl-CoA in the cytosol. RE3164C (EC 1.1.1.145), no gene assigned. PMID 10970790.
- H2O + Cis,cis-11,14-eicosadienoyl-CoA → H+ + Coenzyme A + Cis,Cis-11,14-Eicosadienoic Acid in the cytosol. Acylcoa Hydrolase, Cis, Cis-11, 14-Eicosadienoyl Coenzyme A (EC 3.1.1.4), no gene assigned. PMID 19570538, 18220755. Lysophopshatidyl-choline (LPC) is derived from polar surface phosphatidylcholine (PC) of lipoproteins or from cell membrane-derived PC as a result of phospholipase A2 (PLA2) [8,9]. There is also a phospholipase A1 (PLA1), which is able to cleave the sn-1 ester bond [10]. Appreciable amounts of LPC are either formed in plasma by endothelial lipase [10] or by lecithin-cholesterol acyltransferase (LCAT) secreted from the liver to catalyse the transfer of fatty acids, preferentially linoleate which is in sn-2 position of phosphatidylcholine, to free cholesterol in plasma for the formation of chole
- H2O + Trans,cis,cis-2,11,14-eicosatrienoyl-CoA → H+ + Coenzyme A + Trans,Cis,Cis-2,11,14-Eicosatrienoic Acid in the cytosol. Hydrolysis of Trans, Cis, Cis-2, 11, 14-Eicosatrienoyl Coenzyme A to Trans, Cis, Cis-2, 11, 14-Eicosatrienoic Acid, encoded by ACOT1 or ACOT7 or ACOT11 or ACOT13.
- H2O + Linoleic coenzyme A → H+ + Coenzyme A + Linoleic acid (all cis C18:2) n-6 in the cytosol. Palmitoyl Coenzyme A Hydrolase, encoded by ACOT7 or ACOT2 or BAAT or ACOT4 or ACOT1 or ACOT6 or LOC344967.
- O2 + H+ + Nicotinamide adenine dinucleotide phosphate - reduced + Linoleic acid (all cis C18:2) n-6 → H2O + Nicotinamide adenine dinucleotide phosphate + 9(10)-EpOME in the cytosol. Formation of 9 (10)-Epome, encoded by CYP2D6.
- ATP + Coenzyme A + Linoelaidic acid (all trans C18:2) → AMP + Diphosphate + Linoelaidyl coenzyme A in the cytosol. Fatty-Acid- Coenzyme A Ligase (EC 6.2.1.3), encoded by ACSL1. PMID 15292367.
- H2O + Linoelaidyl coenzyme A → H+ + Coenzyme A + Linoelaidic acid (all trans C18:2) in the cytosol. Palmitoyl Coenzyme A Hydrolase (EC 4.2.3.12), encoded by ACOT7 or ACOT2 or BAAT or ACOT4 or ACOT1 or ACOT6 or LOC344967. PMID 6380540.
- ATP + Coenzyme A + Stearidonic acid C18:4, n-3 → AMP + Diphosphate + Stearidonyl coenzyme A in the cytosol. Fatty-Acid- Coenzyme A Ligase (EC 6.2.1.3), encoded by ACSL1. PMID 15292367.
- H+ + Stearidonyl coenzyme A + Malonyl CoA C24H33N7O19P3S → CO2 + Coenzyme A + 3-keto-eicosa-8,11,14,17-all-cis-tetraenoyl-CoA in the cytosol. RE3110C (EC 1.13.11.34), encoded by ELOVL4 or ELOVL6 or ELOVL5 or ELOVL2. PMID 11323741, 9870464.
- H+ + Nicotinamide adenine dinucleotide phosphate - reduced + 3-keto-eicosa-8,11,14,17-all-cis-tetraenoyl-CoA ⇌ Nicotinamide adenine dinucleotide phosphate + 3(S)-hydroxy-all-cis-8,11,14,17-eicosatetraenoyl-CoA in the cytosol. RE3112C (EC 1.2.1.36), no gene assigned. PMID 10559215.
- 3(S)-hydroxy-all-cis-8,11,14,17-eicosatetraenoyl-CoA ⇌ H2O + Eicosa-2E,8Z,11Z,14Z,17Z-pentaenoyl-CoA in the cytosol. RE3113C (EC 1.1.1.184), no gene assigned. PMID 11281297.
- H2O + Stearidonyl coenzyme A → H+ + Coenzyme A + Stearidonic acid C18:4, n-3 in the cytosol. Palmitoyl Coenzyme A Hydrolase, encoded by ACOT7 or ACOT2 or BAAT or ACOT4 or ACOT1 or ACOT6 or LOC344967.
- 8 H+ + ATP + Coenzyme A + Stearidonic acid C18:4, n-3 → AMP + Diphosphate + Stearoyl-CoA (n-C18:0CoA) in the cytosol. Long-Chain-Fatty-Acid---Coa Ligase (EC 3.1.1.13), encoded by ACSL4 or ACSL3 or ACSBG2 or SLC27A2 or ACSL1 or ACSL6 or ACSL5. PMID 11230747, 8112342.
- ATP + Coenzyme A + Arachidonic acid → AMP + Diphosphate + C20:4-CoA in the cytosol. Fatty-Acid- Coenzyme A Ligase (EC 6.2.1.3), encoded by ACSL3 or ACSL3 or ACSL1 or ACSL4 or ACSL4 or ACSBG2. PMID 15292367.
- H+ + C20:4-CoA + Malonyl CoA C24H33N7O19P3S → CO2 + Coenzyme A + 3-oxo-docosa-7,10,13,16-all-cis-tetraenoyl-CoA in the cytosol. RE3151C (EC 1.1.1.50), encoded by ELOVL4 or ELOVL6 or ELOVL5 or ELOVL2. PMID 10487690, 11134149.
- H+ + Nicotinamide adenine dinucleotide phosphate - reduced + 3-oxo-docosa-7,10,13,16-all-cis-tetraenoyl-CoA ⇌ Nicotinamide adenine dinucleotide phosphate + 3(S)-hydroxy-docosa-7,10,13,16-all-cis-tetraenoyl-CoA in the cytosol. RE3152C (EC 3.3.2.9), no gene assigned. PMID 10970790.
- 3(S)-hydroxy-docosa-7,10,13,16-all-cis-tetraenoyl-CoA ⇌ H2O + 2E,7Z,10Z,13Z,16Z-docosapentaenoyl-CoA in the cytosol. RE3153C (EC 1.13.11.34), no gene assigned. PMID 10970790.
- H2O + C20:4-CoA → H+ + Coenzyme A + Arachidonic acid in the cytosol. Palmitoyl Coenzyme A Hydrolase (EC 2.7.7.12), encoded by ACOT7 or ACOT2 or BAAT or ACOT4 or ACOT1 or ACOT6 or LOC344967. PMID 12923184.
- ATP + Coenzyme A + Timnodonic acid C20:5, n-3 → AMP + Diphosphate + Timnodonyl coenzyme A in the cytosol. Fatty-Acid- Coenzyme A Ligase (EC 6.2.1.3), encoded by ACSL1. PMID 15292367.
- H+ + Timnodonyl coenzyme A + Malonyl CoA C24H33N7O19P3S → CO2 + Coenzyme A + 3-oxo-docosa-7,10,13,16,19-all-cis-pentaenoyl-CoA in the cytosol. RE3120C (EC 1.11.1.7), encoded by ELOVL4 or ELOVL6 or ELOVL5 or ELOVL2. PMID 9164836.
- H+ + Nicotinamide adenine dinucleotide phosphate - reduced + 3-oxo-docosa-7,10,13,16,19-all-cis-pentaenoyl-CoA ⇌ Nicotinamide adenine dinucleotide phosphate + 3(S)-hydroxy-docosa-7,10,13,16,19-all-cis-pentaenoyl-CoA in the cytosol. RE3121C (EC 1.13.11.31), no gene assigned. PMID 10970790.
- 3(S)-hydroxy-docosa-7,10,13,16,19-all-cis-pentaenoyl-CoA ⇌ H2O + 2-trans-7,10,13,16,19-all-cis-docosahexaenoyl-CoA in the cytosol. RE3122C (EC 3.3.2.9), no gene assigned. PMID 10970790.
- H2O + Timnodonyl coenzyme A → H+ + Coenzyme A + Timnodonic acid C20:5, n-3 in the cytosol. Palmitoyl Coenzyme A Hydrolase, encoded by ACOT7 or ACOT2 or BAAT or ACOT4 or ACOT1 or ACOT6 or LOC344967.
- 2-Hydroxyphytanoyl-CoA → formcoa + Pristanal c in the peroxisome. 2-Hydroxyphytanoyl Coenzyme A Lyase (EC 4.1.3.4), encoded by HYAL6P. PMID 11111079. TV NJ added peroxisomal version - see Olivier Biochimica et Biophysica Act 1529 (2000) 89-102
- Nicotinamide adenine dinucleotide + H2O + Pristanal c ⇌ 2 H+ + Nicotinamide adenine dinucleotide - reduced + Pristanic acid in the peroxisome. Long-Chain-Aldehyde Dehydrogenase (EC 1.3.3.6), no gene assigned. PMID 11368003, 9799565, 9862787.
- Coenzyme A + ATP + Pristanic acid → AMP + Diphosphate + Pristanoyl-CoA; 2,6,10,14-tetramethylpentadecanoyl-CoA in the peroxisome. Fatty Acid Activation (C15), Peroxisomal, encoded by SLC27A2. PMID 20195903, 20490924.
- 3 Nicotinamide adenine dinucleotide + 3 Coenzyme A + 2 O2 + 3 H2O + Pristanoyl-CoA; 2,6,10,14-tetramethylpentadecanoyl-CoA → 3 H+ + 3 Nicotinamide adenine dinucleotide - reduced + Acetyl-CoA + 2 Hydrogen peroxide + 4,8 dimethylnonanoyl-CoA + 2 Propanoyl-CoA in the peroxisome. Peroxisomal Lumped Long Chain Fatty Acid Oxidation (EC 1.4.3.6), encoded by HSD17B4 and ACOX3 and ACAA1 and EHHADH. PMID 10389141, 15035803, 8920635, 9653080. JLR- Kegg reaction R02613
- H2O + Pristanoyl-CoA; 2,6,10,14-tetramethylpentadecanoyl-CoA → H+ + Coenzyme A + Pristanic acid in the peroxisome. Peroxisomal Acyl Coenzyme A Thioesterase (EC 2.7.8.8), encoded by ACOT2. PMID 11390972, 11959859.
- Nicotinamide adenine dinucleotide + Coenzyme A + O2 + H2O + Pristanoyl-CoA; 2,6,10,14-tetramethylpentadecanoyl-CoA → H+ + Nicotinamide adenine dinucleotide - reduced + Hydrogen peroxide + Propanoyl-CoA + 4,8,12-Trimethyl Tridecanoyl Coenzyme A in the peroxisome. Fatty Acid Beta Oxidation (C15Br->C13Br), Peroxisomal, encoded by ACOX3 and EHHADH and HSD17B4 and ACAA1. PMID 20558530. peroxisomal beta oxidation reaction
- Nicotinamide adenine dinucleotide + Coenzyme A + O2 + H2O + 4,8,12-Trimethyl Tridecanoyl Coenzyme A → H+ + Nicotinamide adenine dinucleotide - reduced + Acetyl-CoA + Hydrogen peroxide + 2,6,10-Trimethyl Undecanoyl Coenzyme A in the peroxisome. Fatty Acid Beta Oxidation (C13Br->C11Br), Peroxisomal, encoded by ACOX3 and EHHADH and HSD17B4 and ACAA1. cis-delta3->trans-delta2 isomerase
- H+ + Nicotinamide adenine dinucleotide + Coenzyme A + O2 + H2O + 2,6,10-Trimethyl Undecanoyl Coenzyme A → Nicotinamide adenine dinucleotide - reduced + Hydrogen peroxide + 4,8 dimethylnonanoyl-CoA + Propanoyl-CoA in the peroxisome. Fatty Acid Beta Oxidation (C11Br->C9Br), Peroxisomal, encoded by ACOX3 and EHHADH and HSD17B4 and ACAA1. PMID 20558530. peroxisomal beta oxidation reaction.
- H+ + Malonyl CoA C24H33N7O19P3S → CO2 + Acetyl-CoA in the cytosol. Malonyl Coenzyme A Decarboxylase Cytoplasmic (EC 3.2.1.20), encoded by MLYCD. PMID 1751541, 8993166.
- ATP + Bicarbonate + Acetyl-CoA → H+ + ADP + Phosphate + Malonyl CoA C24H33N7O19P3S in the cytosol. Acetyl Coenzyme A Carboxylase, encoded by ACACA or ACACA or (ACACA and ACACB) or (ACACA and ACACB) or ACACA or (ACACB and ACACA) or (ACACA and ACACB) or ACACA or (ACACA and ACACB) or ACACA.
- O2 + 2-Oxoglutarate + Phytanoyl-CoA(4-) → CO2 + 2-Hydroxyphytanoyl-CoA + Succinate in the peroxisome. Phytanoyl Coenzyme A Dioxygenase, Peroxisomal (EC 3.1.1.31), encoded by PHYH. PMID 10747860, 10891391, 10930503, 11325958, 11342143, 11414754, 11591158, 11891586, 12049641, 1348489, 14770310, 7534987, 8954799.
- H2O + 2-Hydroxyphytanoyl-CoA + Nicotinamide adenine dinucleotide phosphate → 2 H+ + formcoa + Nicotinamide adenine dinucleotide phosphate - reduced + Pristanic acid in the peroxisome. Fatty Acid Alpha Oxidation (2-Hydroxyphytanoyl Coenzyme A) (NADP), Peroxisomal, encoded by HACL1 and ALDH3A2. PMID 20195903, 20490924.
- Nicotinamide adenine dinucleotide + H2O + 2-Hydroxyphytanoyl-CoA → 2 H+ + Nicotinamide adenine dinucleotide - reduced + formcoa + Pristanic acid in the peroxisome. Fatty Acid Alpha Oxidation (2-Hydroxyphytanoyl Coenzyme A) (NAD), Peroxisomal, encoded by HACL1 and ALDH3A2. PMID 20558530. peroxisomal beta oxidation reaction.
- H2O + Phytanoyl-CoA(4-) → H+ + Coenzyme A + Phytanic acid in the peroxisome. Peroxisomal Acyl Coenzyme A Thioesterase (EC 2.3.1.21), encoded by ACOT2. PMID 1988962.
- Coenzyme A + ATP + Phytanic acid → AMP + Diphosphate + Phytanoyl-CoA(4-) in the peroxisome. Fatty Acid Activation (C16Br), Peroxisomal, encoded by SLC27A2. PMID 7876265, 20558530. beta oxidation
Boundary reactions, d, enters the system: Decanoate (n-C10:0); Cis,Cis-11,14-Eicosadienoic Acid.

Subsystem: Fatty acid oxidation